A KEGG organism pathway
Organism: Mirounga leonina (Southern elephant seal) (Eukaryotes > Animals > Mammals > Carnivora) (part 1 of 2)
Projected from a reference pathway through KEGG orthologs, so not all of it need apply to this organism.

## Reaction sequence 1
1. beta-D-Glucose 6-phosphate <=> D-Glucono-1,5-lactone 6-phosphate. beta-D-Glucose 6-phosphate + NADP+ <=> D-Glucono-1,5-lactone 6-phosphate + NADPH + H+ (R02736, EC 1.1.1.363, 1.1.1.49). Catalysed by glucose-6-phosphate 1-dehydrogenase: G6PD (118014463). Alternatively: beta-D-Glucose 6-phosphate + NAD+ <=> D-Glucono-1,5-lactone 6-phosphate + NADH + H+ (R10907, EC 1.1.1.363). Catalysed by glucose-6-phosphate 1-dehydrogenase: G6PD.
2. D-Glucono-1,5-lactone 6-phosphate <=> 6-Phospho-D-gluconate. D-Glucono-1,5-lactone 6-phosphate + H2O <=> 6-Phospho-D-gluconate (R02035, EC 3.1.1.31). Catalysed by 6-phosphogluconolactonase: PGLS (118005030).
3. 6-Phospho-D-gluconate <=> D-Ribulose 5-phosphate. 6-Phospho-D-gluconate + NADP+ <=> D-Ribulose 5-phosphate + CO2 + NADPH + H+ (R01528, EC 1.1.1.44). Catalysed by 6-phosphogluconate dehydrogenase: PGD (118020019). Alternatively: 6-Phospho-D-gluconate + NAD+ <=> D-Ribulose 5-phosphate + CO2 + NADH + H+ (R10221, EC 1.1.1.343). Catalysed by 6-phosphogluconate dehydrogenase: PGD.
4. D-Ribulose 5-phosphate <=> D-Xylulose 5-phosphate (R01529, EC 5.1.3.1). Catalysed by ribulose-phosphate 3-epimerase: 118010704, RPE (118012089).
5. From the product of step 3: D-Ribulose 5-phosphate <=> D-Ribose 5-phosphate. D-Ribose 5-phosphate <=> D-Ribulose 5-phosphate (R01056, EC 5.3.1.6). Catalysed by ribose 5-phosphate isomerase A: RPIA (118007877).
6. D-Ribose 5-phosphate + D-Xylulose 5-phosphate <=> Sedoheptulose 7-phosphate + D-Glyceraldehyde 3-phosphate. Sedoheptulose 7-phosphate + D-Glyceraldehyde 3-phosphate <=> D-Ribose 5-phosphate + D-Xylulose 5-phosphate (R01641, EC 2.2.1.1). Catalysed by transketolase: TKT (118006009), TKTL1 (118014057), TKTL2 (118022421).
7. Sedoheptulose 7-phosphate + D-Glyceraldehyde 3-phosphate <=> D-Erythrose 4-phosphate + D-Fructose 6-phosphate (R08575, EC 2.2.1.2). Catalysed by transaldolase: TALDO1 (118016215).
8. D-Erythrose 4-phosphate + D-Xylulose 5-phosphate <=> D-Fructose 6-phosphate + D-Glyceraldehyde 3-phosphate. D-Fructose 6-phosphate + D-Glyceraldehyde 3-phosphate <=> D-Erythrose 4-phosphate + D-Xylulose 5-phosphate (R01067, EC 2.2.1.1). Catalysed by transketolase: TKT, TKTL1, TKTL2.
9. D-Fructose 6-phosphate <=> alpha-D-Glucose 6-phosphate. alpha-D-Glucose 6-phosphate <=> D-Fructose 6-phosphate (R13199, EC 5.3.1.9). Catalysed by glucose-6-phosphate isomerase: GPI (118022716).
10. alpha-D-Glucose 6-phosphate <=> beta-D-Glucose 6-phosphate (R02739, EC 5.3.1.9). Catalysed by glucose-6-phosphate isomerase: GPI.

## Reaction sequence 2 (genes listed for only part of it)
1. CO2 + D-Ribulose 1,5-bisphosphate <=> 3-Phospho-D-glycerate. Reaction R00024. No gene is listed for this step.
2. 3-Phospho-D-glycerate <=> 3-Phospho-D-glyceroyl phosphate. ATP + 3-Phospho-D-glycerate <=> ADP + 3-Phospho-D-glyceroyl phosphate (R01512, EC 2.7.2.3). Catalysed by phosphoglycerate kinase: PGK2 (118000708), PGK1 (118026053).
3. 3-Phospho-D-glyceroyl phosphate <=> D-Glyceraldehyde 3-phosphate. D-Glyceraldehyde 3-phosphate + Orthophosphate + NAD+ <=> 3-Phospho-D-glyceroyl phosphate + NADH + H+ (R01061, EC 1.2.1.12). Catalysed by glyceraldehyde 3-phosphate dehydrogenase (phosphorylating): 118019980, 118025410, GAPDH (118025740), 118026621.
4. D-Glyceraldehyde 3-phosphate <=> Glycerone phosphate (R01015, EC 5.3.1.1). Catalysed by triosephosphate isomerase (TIM): TPI1 (118025723).
5. D-Glyceraldehyde 3-phosphate + Glycerone phosphate <=> D-Fructose 1,6-bisphosphate. D-Fructose 1,6-bisphosphate <=> Glycerone phosphate + D-Glyceraldehyde 3-phosphate (R01068, EC 4.1.2.13). Catalysed by fructose-bisphosphate aldolase, class I: ALDOA (117999632), ALDOB (118017880), ALDOC (118025009).
6. D-Fructose 1,6-bisphosphate <=> D-Fructose 6-phosphate. D-Fructose 1,6-bisphosphate + H2O <=> D-Fructose 6-phosphate + Orthophosphate (R00762, EC 3.1.3.11). Catalysed by fructose-1,6-bisphosphatase I: FBP2 (118023334), FBP1 (118023335).
7. D-Fructose 6-phosphate + D-Glyceraldehyde 3-phosphate <=> D-Erythrose 4-phosphate + D-Xylulose 5-phosphate. Reaction R01067 (TKT, TKTL1, TKTL2), as in step 8 of reaction sequence 1.
8. D-Erythrose 4-phosphate + Glycerone phosphate <=> Sedoheptulose 1,7-bisphosphate. Sedoheptulose 1,7-bisphosphate <=> Glycerone phosphate + D-Erythrose 4-phosphate (R01829, EC 4.1.2.13). Catalysed by fructose-bisphosphate aldolase, class I: ALDOA, ALDOB, ALDOC.
9. From the product of step 7: D-Erythrose 4-phosphate + D-Fructose 6-phosphate <=> Sedoheptulose 7-phosphate + D-Glyceraldehyde 3-phosphate. Reaction R08575 (TALDO1), as in step 7 of reaction sequence 1.
10. From the product of step 8: Sedoheptulose 1,7-bisphosphate <=> Sedoheptulose 7-phosphate. Reaction R01845. No gene is listed for this step.
11. Sedoheptulose 7-phosphate + D-Glyceraldehyde 3-phosphate <=> D-Ribose 5-phosphate + D-Xylulose 5-phosphate. Reaction R01641 (TKT, TKTL1, TKTL2), as in step 6 of reaction sequence 1.
12. D-Ribose 5-phosphate <=> D-Ribulose 5-phosphate. Reaction R01056 (RPIA), as in step 5 of reaction sequence 1.
13. From the product of step 11: D-Xylulose 5-phosphate <=> D-Ribulose 5-phosphate. Reaction R01529 (118010704, RPE), as in step 4 of reaction sequence 1.
14. D-Ribulose 5-phosphate <=> D-Ribulose 1,5-bisphosphate. Reaction R01523. No gene is listed for this step.

## Further reactions
- Acetyl-CoA <=> Malonyl-CoA. ATP + Acetyl-CoA + HCO3- <=> ADP + Orthophosphate + Malonyl-CoA (R00742, EC 6.4.1.2). Catalysed by acetyl-CoA carboxylase / biotin carboxylase 2: ACACB (118018582); acetyl-CoA carboxylase / biotin carboxylase 1: ACACA (118024650).
- 3-Hydroxypropionyl-CoA <=> Propenoyl-CoA. 3-Hydroxypropionyl-CoA <=> Propenoyl-CoA + H2O (R03045, EC 4.2.1.17). Catalysed by enoyl-CoA hydratase: ECHS1 (117998069); enoyl-CoA hydratase / 3-hydroxyacyl-CoA dehydrogenase / 3,2-trans-enoyl-CoA isomerase: EHHADH (118006911); enoyl-CoA hydratase / long-chain 3-hydroxyacyl-CoA dehydrogenase: HADHA (118007670).
- Propanoyl-CoA <=> (S)-Methylmalonyl-CoA. ATP + Propanoyl-CoA + HCO3- <=> ADP + Orthophosphate + (S)-Methylmalonyl-CoA (R01859, EC 6.4.1.3). Catalysed by propionyl-CoA carboxylase alpha subunit: PCCA (118009262); propionyl-CoA carboxylase beta subunit: PCCB (118004117).
- (S)-Methylmalonyl-CoA <=> (R)-Methylmalonyl-CoA. (R)-Methylmalonyl-CoA <=> (S)-Methylmalonyl-CoA (R02765, EC 5.1.99.1). Catalysed by methylmalonyl-CoA/ethylmalonyl-CoA epimerase: MCEE (118022973).
- (R)-Methylmalonyl-CoA <=> Succinyl-CoA (R00833, EC 5.4.99.2). Catalysed by methylmalonyl-CoA mutase: MMUT (118001434).
- Succinate <=> Fumarate. Quinone + Succinate <=> Hydroquinone + Fumarate (R02164, EC 1.3.5.1). Catalysed by succinate dehydrogenase (ubiquinone) flavoprotein subunit: SDHA (118006277); succinate dehydrogenase (ubiquinone) iron-sulfur subunit: SDHB (118019953); succinate dehydrogenase (ubiquinone) cytochrome b560 subunit: 118001049, SDHC (118014021); succinate dehydrogenase (ubiquinone) membrane anchor subunit: SDHD (118013236).
- Fumarate <=> (S)-Malate. (S)-Malate <=> Fumarate + H2O (R01082, EC 4.2.1.2). Catalysed by fumarate hydratase, class II: FH (118014543).
- Crotonoyl-CoA <=> (S)-3-Hydroxybutanoyl-CoA. (S)-3-Hydroxybutanoyl-CoA <=> Crotonoyl-CoA + H2O (R03026, EC 4.2.1.17). Catalysed by enoyl-CoA hydratase: ECHS1; enoyl-CoA hydratase / 3-hydroxyacyl-CoA dehydrogenase / 3,2-trans-enoyl-CoA isomerase: EHHADH; enoyl-CoA hydratase / long-chain 3-hydroxyacyl-CoA dehydrogenase: HADHA.
- (S)-3-Hydroxybutanoyl-CoA <=> Acetoacetyl-CoA. (S)-3-Hydroxybutanoyl-CoA + NAD+ <=> Acetoacetyl-CoA + NADH + H+ (R01975, EC 1.1.1.35). Catalysed by 3-hydroxyacyl-CoA dehydrogenase: HADH (118027078); enoyl-CoA hydratase / 3-hydroxyacyl-CoA dehydrogenase / 3,2-trans-enoyl-CoA isomerase: EHHADH.
- Acetoacetyl-CoA <=> Acetyl-CoA. 2 Acetyl-CoA <=> CoA + Acetoacetyl-CoA (R00238, EC 2.3.1.9). Catalysed by acetyl-CoA C-acetyltransferase: 118001865, 118001887, ACAT1 (118013185).
- Pyruvate <=> Oxaloacetate. ATP + Pyruvate + HCO3- <=> ADP + Orthophosphate + Oxaloacetate (R00344, EC 6.4.1.1). Catalysed by pyruvate carboxylase: PC (118016108).
- Oxaloacetate <=> (S)-Malate. (S)-Malate + NAD+ <=> Oxaloacetate + NADH + H+ (R00342, EC 1.1.1.37). Catalysed by malate dehydrogenase: MDH1 (118008069); malate dehydrogenase: MDH2 (117999471), 118017382, 118019439.
- 2-Oxoglutarate <=> Isocitrate. Isocitrate + NADP+ <=> 2-Oxoglutarate + CO2 + NADPH + H+ (R00267, EC 1.1.1.42). Catalysed by isocitrate dehydrogenase: IDH1 (118012094), IDH2 (118023061).
- Isocitrate <=> cis-Aconitate. Isocitrate <=> cis-Aconitate + H2O (R01900, EC 4.2.1.3). Catalysed by aconitate hydratase: ACO2 (117998629), ACO1 (118018040).
- cis-Aconitate <=> Citrate. Citrate <=> cis-Aconitate + H2O (R01325, EC 4.2.1.3). Catalysed by aconitate hydratase: ACO2, ACO1.
- Citrate <=> Acetyl-CoA. ATP + Citrate + CoA <=> ADP + Orthophosphate + Acetyl-CoA + Oxaloacetate (R00352, EC 2.3.3.8). Catalysed by ATP citrate (pro-S)-lyase: ACLY (118024894).
- (2S)-Ethylmalonyl-CoA <=> (2R)-Ethylmalonyl-CoA (R09979, EC 5.1.99.1). Catalysed by methylmalonyl-CoA/ethylmalonyl-CoA epimerase: MCEE.
- Oxaloacetate + Acetyl-CoA <=> Citrate. Citrate + CoA <=> Acetyl-CoA + H2O + Oxaloacetate (R00351, EC 2.3.3.1). Catalysed by citrate synthase: CS (118008710).
- Isocitrate <=> Oxalosuccinate. Isocitrate + NADP+ <=> Oxalosuccinate + NADPH + H+ (R01899, EC 1.1.1.42). Catalysed by isocitrate dehydrogenase: IDH1, IDH2.
- Oxalosuccinate <=> 2-Oxoglutarate. Oxalosuccinate <=> 2-Oxoglutarate + CO2 (R00268, EC 1.1.1.42). Catalysed by isocitrate dehydrogenase: IDH1, IDH2.
- 2-Oxoglutarate <=> L-Glutamate. L-Glutamate + NADP+ + H2O <=> 2-Oxoglutarate + Ammonia + NADPH + H+ (R00248, EC 1.4.1.3). Catalysed by glutamate dehydrogenase (NAD(P)+): GLUD1 (118022691).
- Glutaryl-CoA <=> Crotonoyl-CoA. Glutaryl-CoA + Electron-transferring flavoprotein <=> Crotonoyl-CoA + Reduced electron-transferring flavoprotein + CO2 (R02488, EC 1.3.8.6). Catalysed by glutaryl-CoA dehydrogenase: GCDH (118005045).
- L-2-Aminoadipate <=> 2-Oxoadipate. L-2-Aminoadipate + 2-Oxoglutarate <=> 2-Oxoadipate + L-Glutamate (R01939, EC 2.6.1.39). Catalysed by kynurenine/2-aminoadipate aminotransferase: AADAT (118022159).
- Glycine <=> L-Serine. 5,10-Methylenetetrahydrofolate + Glycine + H2O <=> Tetrahydrofolate + L-Serine (R00945, EC 2.1.2.1). Catalysed by glycine hydroxymethyltransferase: SHMT1 (118000135), SHMT2 (118008677).
- L-Serine <=> Hydroxypyruvate. L-Serine + Glyoxylate <=> Hydroxypyruvate + Glycine (R00588, EC 2.6.1.45). Catalysed by alanine-glyoxylate transaminase / serine-glyoxylate transaminase / serine-pyruvate transaminase: AGXT (118011710).
- Hydroxypyruvate <=> D-Glycerate. D-Glycerate + NAD+ <=> Hydroxypyruvate + NADH + H+ (R01388, EC 1.1.1.81). Catalysed by glyoxylate/hydroxypyruvate reductase: GRHPR (118017942).
- D-Glycerate <=> 2-Phospho-D-glycerate. D-Glycerate + ATP <=> 2-Phospho-D-glycerate + ADP (R08572, EC 2.7.1.165). Catalysed by glycerate 2-kinase: GLYCTK (118005717).
- 2-Phospho-D-glycerate <=> Phosphoenolpyruvate. 2-Phospho-D-glycerate <=> Phosphoenolpyruvate + H2O (R00658, EC 4.2.1.11). Catalysed by enolase 1/2/3: ENO3 (117999954), ENO1 (118020040), ENO2 (118025720).
- 5-Carboxy-2-pentenoyl-CoA <=> (3S)-3-Hydroxyadipyl-CoA. 5-Carboxy-2-pentenoyl-CoA + H2O <=> (3S)-3-Hydroxyadipyl-CoA (R06942, EC 4.2.1.17). Catalysed by enoyl-CoA hydratase: ECHS1; enoyl-CoA hydratase / 3-hydroxyacyl-CoA dehydrogenase / 3,2-trans-enoyl-CoA isomerase: EHHADH; enoyl-CoA hydratase / long-chain 3-hydroxyacyl-CoA dehydrogenase: HADHA.
- (3S)-3-Hydroxyadipyl-CoA <=> 3-Oxoadipyl-CoA. (3S)-3-Hydroxyadipyl-CoA + NAD+ <=> 3-Oxoadipyl-CoA + NADH + H+ (R06941, EC 1.1.1.35). Catalysed by 3-hydroxyacyl-CoA dehydrogenase: HADH; enoyl-CoA hydratase / 3-hydroxyacyl-CoA dehydrogenase / 3,2-trans-enoyl-CoA isomerase: EHHADH.
- Oxaloacetate <=> L-Aspartate. L-Aspartate + 2-Oxoglutarate <=> Oxaloacetate + L-Glutamate (R00355, EC 2.6.1.1). Catalysed by aspartate aminotransferase, cytoplasmic: GOT1L1 (118009968), GOT1 (118024778); aspartate aminotransferase, mitochondrial: GOT2 (118023718).
- Pyruvate <=> L-Alanine. L-Alanine + 2-Oxoglutarate <=> Pyruvate + L-Glutamate (R00258, EC 2.6.1.2). Catalysed by alanine transaminase: GPT (118015331), GPT2 (118023823).
- Acetate <=> Acetyl-CoA. ATP + Acetate + CoA <=> AMP + Diphosphate + Acetyl-CoA (R00235, EC 6.2.1.1). Catalysed by acetyl-CoA synthetase: ACSS1 (118011166), ACSS2 (118011409).
- Formate + Tetrahydrofolate <=> 10-Formyltetrahydrofolate. Tetrahydrofolate + Formate + ATP <=> ADP + Orthophosphate + 10-Formyltetrahydrofolate (R00943, EC 6.3.4.3). Catalysed by methylenetetrahydrofolate dehydrogenase (NADP+) / methenyltetrahydrofolate cyclohydrolase / formyltetrahydrofolate synthetase: MTHFD1 (118002597).
- 10-Formyltetrahydrofolate <=> 5,10-Methenyltetrahydrofolate. 5,10-Methenyltetrahydrofolate + H2O <=> 10-Formyltetrahydrofolate + H+ (R01655, EC 3.5.4.9). Catalysed by methylenetetrahydrofolate dehydrogenase (NADP+) / methenyltetrahydrofolate cyclohydrolase / formyltetrahydrofolate synthetase: MTHFD1.
- 5,10-Methenyltetrahydrofolate <=> 5,10-Methylenetetrahydrofolate. 5,10-Methylenetetrahydrofolate + NADP+ <=> 5,10-Methenyltetrahydrofolate + NADPH (R01220, EC 1.5.1.5). Catalysed by methylenetetrahydrofolate dehydrogenase (NADP+) / methenyltetrahydrofolate cyclohydrolase / formyltetrahydrofolate synthetase: MTHFD1.
- (2R)-3-Sulfolactate <=> 3-Sulfopyruvate. (2R)-3-Sulfolactate + NAD+ <=> 3-Sulfopyruvate + NADH + H+ (R07136, EC 1.1.1.37). Catalysed by malate dehydrogenase: MDH1; malate dehydrogenase: MDH2, 118017382, 118019439.
- 3-Oxopropanoate <=> Acetyl-CoA. 3-Oxopropanoate + CoA + NAD+ <=> Acetyl-CoA + CO2 + NADH + H+ (R00705, EC 1.2.1.18, 1.2.1.27). Catalysed by malonate-semialdehyde dehydrogenase (acetylating) / methylmalonate-semialdehyde dehydrogenase: ALDH6A1 (118002656).
- 3-Oxopropanoate <=> Acetyl-CoA. 3-Oxopropanoate + CoA + NADP+ <=> Acetyl-CoA + CO2 + NADPH + H+ (R00706, EC 1.2.1.18). Catalysed by malonate-semialdehyde dehydrogenase (acetylating) / methylmalonate-semialdehyde dehydrogenase: ALDH6A1.
- Glycerone <=> Glycerone phosphate. ATP + Glycerone <=> ADP + Glycerone phosphate (R01011, EC 2.7.1.29). Catalysed by triose/dihydroxyacetone kinase / FAD-AMP lyase (cyclizing): TKFC (118015912).
- D-Fructose 6-phosphate <=> D-Fructose 1,6-bisphosphate. ATP + D-Fructose 6-phosphate <=> ADP + D-Fructose 1,6-bisphosphate (R00756, EC 2.7.1.11). Catalysed by 6-phosphofructokinase 1: PFKM (118008908), PFKP (118021633), PFKL (118026957).
- (S)-Malate <=> Pyruvate + CO2. (S)-Malate + NADP+ <=> Pyruvate + CO2 + NADPH + H+ (R00216, EC 1.1.1.40). Catalysed by malate dehydrogenase (oxaloacetate-decarboxylating)(NADP+): ME1 (118001127), ME3 (118004205).
- Sulfate <=> Adenylyl sulfate. ATP + Sulfate <=> Diphosphate + Adenylyl sulfate (R00529, EC 2.7.7.4). Catalysed by 3'-phosphoadenosine 5'-phosphosulfate synthase: PAPSS2 (118012966), PAPSS1 (118027075).
- Adenylyl sulfate <=> 3'-Phosphoadenylyl sulfate. ATP + Adenylyl sulfate <=> ADP + 3'-Phosphoadenylyl sulfate (R00509, EC 2.7.1.25). Catalysed by 3'-phosphoadenosine 5'-phosphosulfate synthase: PAPSS2, PAPSS1.
- Acetaldehyde <=> Acetate. Acetaldehyde + NAD+ + H2O <=> Acetate + NADH + H+ (R00710, EC 1.2.1.3). Catalysed by aldehyde dehydrogenase (NAD+): ALDH16A1 (117998267), ALDH3A2 (118000124), 118010107, ALDH1B1 (118017928), ALDH2 (118018478); aldehyde dehydrogenase family 9 member A1: ALDH9A1 (118014052); aldehyde dehydrogenase family 7 member A1: ALDH7A1 (118016584).
- Acetaldehyde <=> Acetate. Acetaldehyde + NADP+ + H2O <=> Acetate + NADPH + H+ (R00711, EC 1.2.1.5). Catalysed by aldehyde dehydrogenase (NAD(P)+): ALDH3A1 (117999878), 118015647, ALDH3B1 (118016145).
- Ethylene oxide <=> Ethylene glycol. Ethylene oxide + H2O <=> Ethylene glycol (R05842, EC 3.3.2.10). Catalysed by soluble epoxide hydrolase / lipid-phosphate phosphatase: EPHX2 (118022112).
- Glycolate <=> Glyoxylate. Glycolate + NADP+ <=> Glyoxylate + NADPH + H+ (R00465, EC 1.1.1.79). Catalysed by glyoxylate/hydroxypyruvate reductase: GRHPR.
- Glycolate <=> Glyoxylate. Glycolate + Oxygen <=> Glyoxylate + Hydrogen peroxide (R00475, EC 1.1.3.15). Catalysed by (S)-2-hydroxy-acid oxidase: HAO2 (118000458), HAO1 (118011250).
- Succinate <=> Succinyl-CoA. ITP + Succinate + CoA <=> IDP + Orthophosphate + Succinyl-CoA (R00727, EC 6.2.1.4). Catalysed by succinyl-CoA synthetase alpha subunit: SUCLG1 (118007923); succinyl-CoA synthetase beta subunit: SUCLG2 (118005553), SUCLA2 (118009429).
- Fumarate + Acetoacetate <=> 4-Fumarylacetoacetate. Acetoacetate + Fumarate <=> 4-Fumarylacetoacetate + H2O (R01364, EC 3.7.1.2). Catalysed by fumarylacetoacetase: FAH (118023127).
- Pyruvate <=> Phosphoenolpyruvate. ATP + Pyruvate <=> ADP + Phosphoenolpyruvate (R00200, EC 2.7.1.40). Catalysed by pyruvate kinase: 118017337.
- Pyruvate <=> Acetyl-CoA. Pyruvate + CoA + NAD+ <=> Acetyl-CoA + CO2 + NADH + H+ (R00209, EC 1.2.1.104). Catalysed by pyruvate dehydrogenase E1 component subunit alpha: PDHA1 (118007442), PDHA2 (118010186); pyruvate dehydrogenase E1 component subunit beta: PDHB (118005043); dihydrolipoyl dehydrogenase: DLD (118020610); pyruvate dehydrogenase E2 component (dihydrolipoyllysine-residue acetyltransferase): DLAT (118013231).
- Succinate semialdehyde <=> Succinate. Succinate semialdehyde + NAD+ + H2O <=> Succinate + NADH + H+ (R00713, EC 1.2.1.24). Catalysed by succinate-semialdehyde dehydrogenase: ALDH5A1 (118027227).
- Oxaloacetate <=> Phosphoenolpyruvate. GTP + Oxaloacetate <=> GDP + Phosphoenolpyruvate + CO2 (R00431, EC 4.1.1.32). Catalysed by phosphoenolpyruvate carboxykinase (GTP): PCK2 (118003117), PCK1 (118023997).
- Oxaloacetate <=> Phosphoenolpyruvate. ITP + Oxaloacetate <=> IDP + Phosphoenolpyruvate + CO2 (R00726, EC 4.1.1.32). Catalysed by phosphoenolpyruvate carboxykinase (GTP): PCK2, PCK1.
- L-Glutamate <=> 2-Oxoglutarate. L-Glutamate + NAD+ + H2O <=> 2-Oxoglutarate + Ammonia + NADH + H+ (R00243, EC 1.4.1.3). Catalysed by glutamate dehydrogenase (NAD(P)+): GLUD1.

Name of this pathway: Microbial metabolism in diverse environments - Mirounga leonina (Southern elephant seal)
KEGG pathway mlx01120
Class: Pathway map
